KBase model GCF_001274895.1, a genome-scale metabolic model of Corynebacterium lactis RW2-5: subsystems with one or two reactions
The model file names no subsystems; reactions are grouped by the subsystem or pathway that their identifiers have in BiGG, VMH, KEGG or MetaCyc, so a group may be only a fragment of its pathway.

Cysteine Metabolism
1. Sulfate adenyltransferase
   H2O + ATP + GTP + Sulfate <=> Phosphate + PPi + GDP + H+ + APS  (cytosol)
   Genes: CLAC_RS10850 and CLAC_RS10845
2. O3-acetyl-L-serine:thiosulfate 2-amino-2-carboxyethyltransferase (reducing, L-cysteine-forming), EC 2.5.1.47, 2.5.1.49
   H2S2O3 + O-Acetyl-L-serine + trdrd => Acetate + H+ + Sulfite + L-Cysteine + trdox  (cytosol)
   Genes: CLAC_RS11125 and CLAC_RS09910

(aminomethyl)phosphonate degradation
1. diphosphate phosphohydrolase, EC 3.6.1.1
   H2O + PPi => 2 Phosphate + H+  (cytosol)
   Genes: CLAC_RS10660

Ascorbate and aldarate metabolism
1. L-gulono-1,4-lactone:oxygen 2-oxidoreductase, EC 1.1.3.8
   O2 + L-Gulonolactone => H2O2 + L-xylo-Hexulonolactone  (cytosol)
   Genes: CLAC_RS07625
2. rxn00449, EC 1.1.3.8
   L-Ascorbate + H+ <=> L-xylo-Hexulonolactone  (cytosol)
   Genes: CLAC_RS07625

Taurine and hypotaurine metabolism
1. ATP:acetate phosphotransferase, EC 2.7.2.1, 2.7.2.15
   ATP + Acetate <=> ADP + Acetylphosphate  (cytosol)
   Genes: CLAC_RS10825
2. acetyl-CoA:phosphate acetyltransferase, EC 2.3.1.8
   Phosphate + Acetyl-CoA <=> CoA + Acetylphosphate  (cytosol)
   Genes: CLAC_RS10830

Polycyclic aromatic hydrocarbon degradation
1. 1-hydroxy-2-naphthoate,NADH:oxygen oxidoreductase (2-hydroxylating, decarboxylating), EC 1.14.13.1, 1.14.13.135
   NADH + O2 + 2 H+ + 1-Hydroxy-2-naphthoate => H2O + NAD + CO2 + 1,2-Naphthalenediol  (cytosol)
   Genes: CLAC_RS01245

Purine and Pyrimidine Biosynthesis
1. dihydroorotic acid (menaquinone-8), EC 1.3.3.1
   S-Dihydroorotate + Menaquinone 8 => Orotate + Menaquinol 8  (cytosol)
   Genes: CLAC_RS06305

Fructose and mannose metabolism
1. ATP:D-fructose-1-phosphate 6-phosphotransferase, EC 2.7.1.56
   ATP + D-fructose-1-phosphate <=> ADP + H+ + D-fructose-1,6-bisphosphate  (cytosol)
   Genes: CLAC_RS05470
2. D-Mannose 6-phosphate 1,6-phosphomutase, EC 5.4.2.8
   D-mannose-6-phosphate <=> D-Mannose1-phosphate  (cytosol)
   Genes: CLAC_RS00435 and CLAC_RS02735

Vitamin B12 metabolism
1. Precorrin 3A + Oxygen <=> Precorrin 3B
   0.5 O2 + H+ + Precorrin 3A <=> Precorrin 3B  (cytosol)
   Genes: CLAC_RS06470

glycerol degradation I
1. glycerol transport in/out via diffusion reversible
   Glycerol [cytosol] <=> Glycerol [extracellular space]
   Genes: CLAC_RS11750

Butirosin and neomycin biosynthesis
1. FMNH2:NAD+ oxidoreductase, EC 1.5.1.-, 1.5.1.29, 1.5.1.39
   NADH + FMN + 2 H+ => NAD + FMNH2  (cytosol)
   Genes: CLAC_RS11235

Teichoic acid biosynthesis
1. trans-hexaprenyltranstransferase, EC 2.5.1.-, 2.5.1.30
   Isopentenyldiphosphate + all-trans-Hexaprenyl diphosphate => PPi + H+ + all-trans-Heptaprenyl diphosphate  (cytosol)
   Genes: CLAC_RS01675

Carbon fixation in photosynthetic organisms
1. Sedoheptulose 1,7-bisphosphate D-glyceraldehyde-3-phosphate-lyase, EC 4.1.2.-, 4.1.2.13
   Sedoheptulose 1,7-bisphosphate <=> Glycerone-phosphate + D-Erythrose4-phosphate  (cytosol)
   Genes: CLAC_RS10975
2. D-Fructose 6-phosphate:D-glyceraldehyde-3-phosphate glycolaldehyde transferase, EC 2.2.1.1
   D-fructose-6-phosphate + Glyceraldehyde3-phosphate <=> D-Xylulose5-phosphate + D-Erythrose4-phosphate  (cytosol)
   Genes: CLAC_RS06100

Peptidoglycan Metabolism
1. Undecaprenyl-diphospho-N-acetylmuramoyl-(N-acetylglucosamine)-, EC 6.3.1.2
   ATP + NH3 + Undecaprenyl-diphospho-N-acetylmuramoyl-(N-acetylglucosamine)-L-alanyl-D-glutamyl-L-lysyl-D-alanyl-D-alanine => ADP + Phosphate + H+ + Undecaprenyl-diphospho-N-acetylmuramoyl-(N-acetylglucosamine)-L-alanyl-D-glutaminyl-L-lysyl-D-alanyl-D-alanine  (cytosol)
   Genes: CLAC_RS07985 and CLAC_RS08090

Sulfur metabolism
1. AMP,sulfite:thioredoxin-disulfide oxidoreductase(adenosine-5'-phosphosulfate-forming), EC 1.8.4.10
   APS + trdrd => AMP + H+ + Sulfite + trdox  (cytosol)
   Genes: CLAC_RS10855
2. adenosine 3',5'-bisphosphate,sulfite:oxidized-thioredoxin oxidoreductase (3'-phosphoadenosine-5'-phosphosulfate -forming), EC 1.8.4.8
   3-phosphoadenylylsulfate + trdrd => Adenosine 3-5-bisphosphate + H+ + Sulfite + trdox  (cytosol)
   Genes: CLAC_RS10855

Lipoic acid metabolism
1. ATP:lipoate adenylyltransferase, EC 2.7.7.63
   ATP + Lipoate <=> PPi + Lipoyl-AMP  (cytosol)
   Genes: CLAC_RS03740

superoxide radicals degradation
1. Superoxide:superoxide oxidoreductase, EC 1.15.1.1
   2 H+ + 2 O2- => O2 + H2O2  (cytosol)
   Genes: CLAC_RS06635 or CLAC_RS11835

superpathway of chorismate metabolism
1. GTP 7,8-8,9-dihydrolase, EC 3.5.4.16
   H2O + GTP => Formate + H+ + 7,8-Dihydroneopterin 3'-triphosphate  (cytosol)
   Genes: CLAC_RS10630
2. 1,4-dihydroxy-2-naphthoate octaprenyltransferase, EC 2.5.1.74
   1-4-Dihydroxy-2-naphthoate + Farnesylfarnesylgeraniol => CO2 + PPi + 2-Demethylmenaquinol 8  (cytosol)

TCA cycle VII (acetate-producers)
1. FAD-dependent malate dehydrogenase, EC 1.1.5.4, 1.1.99.16
   L-Malate + Ubiquinone-8 => Oxaloacetate + Ubiquinol-8  (cytosol)
   Genes: CLAC_RS05180

Lysine degradation
1. 6-Amino-2-oxohexanoate cyclation
   2-Oxo-6-aminocaproate => H2O + H+ + delta1-Piperideine-2-carboxylate  (cytosol)
2. Butanoyl-CoA:(acceptor) 2,3-oxidoreductase, EC 1.3.1.44, 1.3.8.1
   NADH + H+ + Crotonyl-CoA => NAD + Butyryl-CoA  (cytosol)
   Genes: CLAC_RS01255 and CLAC_RS04060 and CLAC_RS08685

Nitrogen metabolism
1. carbonate hydro-lyase (carbon-dioxide-forming), EC 4.2.1.1
   H+ + H2CO3 <=> H2O + CO2  (cytosol)
   Genes: CLAC_RS10465

Dioxin degradation
1. salicylate,NADH:oxygen oxidoreductase (1-hydroxylating, decarboxylating), EC 1.14.13.1
   NADH + O2 + 2 H+ + SALC => H2O + NAD + CO2 + Catechol  (cytosol)
   Genes: CLAC_RS01245

Phenylalanine metabolism
1. (S)-3-hydroxyacyl-CoA:NAD+ oxidoreductase, EC 1.1.1.157, 1.1.1.35
   NAD + 4 H+ + (3S)-3-Hydroxyadipyl-CoA <=> NADH + 3-Oxoadipyl-CoA  (cytosol)
   Genes: CLAC_RS11150 and CLAC_RS11435 and CLAC_RS08490
2. L-Phenylalanine:2-oxoglutarate aminotransferase, EC 2.6.1.1, 2.6.1.5, 2.6.1.57
   2-Oxoglutarate + L-Phenylalanine <=> L-Glutamate + Phenylpyruvate  (cytosol)
   Genes: CLAC_RS07480 and CLAC_RS00595

heterolactic fermentation
1. rxn11040, EC 1.1.1.343, 1.1.1.44
   NAD + 6-Phospho-D-gluconate <=> NADH + CO2 + D-Ribulose5-phosphate  (cytosol)
   Genes: CLAC_RS06570

ATP biosynthesis
1. F(1)-ATPase, EC 3.6.3.14, 7.1.2.2
   ADP [cytosol] + Phosphate [cytosol] + 4 H+ [extracellular space] <=> H2O [cytosol] + ATP [cytosol] + 3 H+ [cytosol]
   Genes: CLAC_RS04510 and CLAC_RS04495 and CLAC_RS04475 and CLAC_RS04500 and CLAC_RS04515 and CLAC_RS04505

adenosylcobalamin biosynthesis II (aerobic)
1. S-adenosyl-L-methionine:uroporphyrinogen-III C-methyltransferase, EC 2.1.1.107
   S-Adenosyl-L-methionine + UroporphyrinogenIII <=> S-Adenosyl-homocysteine + H+ + Precorrin 1  (cytosol)
   Genes: CLAC_RS01410 and CLAC_RS05205
2. S-adenosyl-L-methionine:precorrin-1 C-methyltransferase, EC 2.1.1.107
   S-Adenosyl-L-methionine + Precorrin 1 <=> S-Adenosyl-homocysteine + Precorrin 2  (cytosol)
   Genes: CLAC_RS01410 and CLAC_RS05205

D-Alanine metabolism
1. alanine racemase, EC 5.1.1.1
   L-Alanine <=> D-Alanine  (cytosol)
   Genes: CLAC_RS02250
2. D-AlanineD-Alanine ligase (ADP-forming), EC 6.3.2.4
   ATP + 2 D-Alanine => ADP + Phosphate + H+ + Ala-Ala  (cytosol)

Butanoate metabolism
1. Acetoacetate:CoA ligase (AMP-forming), EC 6.2.1.16
   ATP + CoA + Acetoacetate => PPi + AMP + H+ + Acetoacetyl-CoA  (cytosol)
   Genes: (CLAC_RS02620 and CLAC_RS02600) or (CLAC_RS09955 and CLAC_RS01335 and CLAC_RS02600 and CLAC_RS08415 and CLAC_RS01705 and CLAC_RS09175 and CLAC_RS10510 and CLAC_RS02620 and CLAC_RS03050 and CLAC_RS10685)

aerobic respiration I (cytochrome c)
1. dihydronicotinamide adenine dinucleotide-coenzyme Q reductase, EC 1.6.5.2, 1.6.5.3, 1.6.5.9
   NADH + H+ + Ubiquinone-8 => NAD + Ubiquinol-8  (cytosol)
   Genes: CLAC_RS06560
2. fumarate reductase complex (i.e. FRD, involved in anaerobic respiration, repressed in aerobic respiration), EC 1.3.5.1, 1.3.99.1
   Succinate + Ubiquinone-8 <=> Fumarate + Ubiquinol-8  (cytosol)
   Genes: CLAC_RS01285 or (CLAC_RS01285 and CLAC_RS01290)

ophiobolin F biosynthesis
1. geranylgeranyl-diphosphate:isopentenyl-diphosphate transtransferase, EC 2.5.1.81
   Isopentenyldiphosphate + Geranylgeranyl diphosphate => PPi + H+ + pendp  (cytosol)
   Genes: CLAC_RS01675

enterobacterial common antigen biosynthesis
1. UDP-N-acetyl-D-glucosamine:undecaprenyl-phosphate N-acetyl-D-glucosamine phosphotransferase, EC 2.7.8.33
   UDP-N-acetylglucosamine + Undecaprenylphosphate <=> UMP + Undecaprenyl diphospho N-acetyl-glucosamine  (cytosol)
   Genes: CLAC_RS04470

Quinone Biosynthesis
1. PPTT, EC 2.5.1.-, 2.5.1.33
   Isopentenyldiphosphate + pendp => PPi + H+ + all-trans-Hexaprenyl diphosphate  (cytosol)
   Genes: CLAC_RS01675

pyruvate to cytochrome bo oxidase electron transfer
1. pyruvic (cytochrome b1) dehydrogenase, EC 1.2.2.2, 1.2.5.1
   H2O + Pyruvate + Ubiquinone-8 => CO2 + Acetate + Ubiquinol-8  (cytosol)
   Genes: CLAC_RS02265

long-chain fatty acid activation
1. acyl-coenzyme A ligase, EC 6.2.1.3
   ATP + CoA + ocdca => PPi + AMP + H+ + strcoa  (cytosol)
   Genes: CLAC_RS09955 and CLAC_RS02620 and CLAC_RS01335 and CLAC_RS01705 and CLAC_RS08415 and CLAC_RS09175 and CLAC_RS10510 and CLAC_RS02600 and CLAC_RS03050 and CLAC_RS10685
2. acyl-coenzyme A ligase, EC 6.2.1.3
   ATP + CoA + Myristic acid => PPi + AMP + H+ + Myristoyl-CoA  (cytosol)
   Genes: CLAC_RS09955 and CLAC_RS01335 and CLAC_RS02600 and CLAC_RS08415 and CLAC_RS01705 and CLAC_RS09175 and CLAC_RS10510 and CLAC_RS02620 and CLAC_RS03050 and CLAC_RS10685

L-valine degradation I
1. isobutyryl-CoA dehydrogenase, EC 1.3.8.-
   FADH2 + Methacrylyl-CoA => FAD + H+ + Isobutyryl-CoA  (cytosol)
   Genes: CLAC_RS10530

Valine, leucine, and isoleucine metabolism
1. 3-Hydroxy-2-methylpropanoate:NAD+ oxidoreductase, EC 1.1.1.31
   NAD + 3-Hydroxyisobutyrate <=> NADH + H+ + 3-Oxo-2-methylpropanoate  (cytosol)
   Genes: CLAC_RS11170 or (CLAC_RS11150 and CLAC_RS11435 and CLAC_RS08490)
2. 3-isopropylmalate dehydrogenase
   NAD + 2-Isopropylmalate => NADH + CO2 + 4MOP  (cytosol)

Carbon fixation pathways in prokaryotes
1. Succinate:(acceptor) oxidoreductase, EC 1.3.99.1
   Fumarate + FADH2 => FAD + Succinate + H+  (cytosol)
   Genes: CLAC_RS01285 and CLAC_RS01290

superpathway of cytosolic glycolysis (plants), pyruvate dehydrogenase and TCA cycle
1. 2-Oxoglutarate dehydrogenase complex, EC 1.2.1.M9, 1.2.4.2, 1.8.1.4
   NAD + CoA + 2-Oxoglutarate <=> NADH + CO2 + Succinyl-CoA  (cytosol)
   Genes: CLAC_RS04250 or CLAC_RS04250

Channel-type facilitator
1. potassium transport out via proton antiport, EC 2.A.37.-.-
   H+ [extracellular space] + K+ [cytosol] <=> H+ [cytosol] + K+ [extracellular space]
   Genes: CLAC_RS10315 or CLAC_RS10310

Nucleotide Metabolism
1. adenylate kinase (Inorganic triphosphate)
   AMP + Triphosphate <=> ADP + PPi  (cytosol)
   Genes: CLAC_RS02050

superpathway of histidine, purine, and pyrimidine biosynthesis
1. (S)-dihydroorotate:quinone oxidoreductase, EC 1.3.3.1, 1.3.5.2
   S-Dihydroorotate + Ubiquinone-8 => Orotate + Ubiquinol-8  (cytosol)
   Genes: CLAC_RS06305

Respiration
1. Ferredoxin:NADP+ oxidoreductase, EC 1.18.1.2
   NADP + H+ + Reducedferredoxin <=> NADPH + Oxidizedferredoxin  (cytosol)
   Genes: CLAC_RS10870 and CLAC_RS10835

sedoheptulose bisphosphate bypass
1. ATP:Sedoheptulose 7-phosphate 1-phosphotransferase, EC 2.7.1.11
   ATP + Sedoheptulose7-phosphate <=> ADP + H+ + Sedoheptulose 1,7-bisphosphate  (cytosol)
   Genes: CLAC_RS04655

superpathway of purine nucleotides de novo biosynthesis II
1. glycinamide ribonucleotide transformylase, EC 2.1.2.-
   ATP + Formate + GAR => ADP + Phosphate + H+ + N-Formyl-GAR  (cytosol)
   Genes: CLAC_RS10880

pentose phosphate pathway (oxidative branch) I
1. D-glucose-6-phosphate:NADP+ 1-oxidoreductase, EC 1.1.1.363, 1.1.1.49
   NADP + D-glucose-6-phosphate <=> NADPH + H+ + 6-phospho-D-glucono-1-5-lactone  (cytosol)
   Genes: CLAC_RS06090

Transport, periplasmatic
1. cellobiose transport via PEP:Pyr PTS
   Phosphoenolpyruvate [cytosol] + CELB [extracellular space] <=> Pyruvate [cytosol] + cellobiose 6-phoshate [cytosol]
   Genes: CLAC_RS11205

Fatty acid activation
1. fatty-acid--CoA ligase (octadecenoate)
   ATP + CoA + octadecenoate => PPi + AMP + Octadecenoyl-CoA  (cytosol)
   Genes: CLAC_RS09955 and CLAC_RS01335 and CLAC_RS02600 and CLAC_RS08415 and CLAC_RS01705 and CLAC_RS09175 and CLAC_RS10510 and CLAC_RS02620 and CLAC_RS03050 and CLAC_RS10685

Alternate Carbon Metabolism
1. Amylomaltase (maltohexaose), EC 2.4.1.25
   Maltose + Maltohexaose <=> D-Glucose + Maltoheptaose  (cytosol)
   Genes: CLAC_RS08420

L-lysine biosynthesis I
1. L-Aspartate-4-semialdehyde hydro-lyase (adding pyruvate and cyclizing), EC 4.2.1.52
   Pyruvate + L-Aspartate4-semialdehyde => 2 H2O + H+ + Dihydrodipicolinate  (cytosol)

Fatty acid synthesis
1. b-ketoacyl synthetase (n-C18:1)
   15 NADPH + Acetyl-CoA + 22 H+ + 8 Malonyl-CoA => 7 H2O + 15 NADP + 9 CoA + 8 CO2 + octadecenoate  (cytosol)
2. Fatty acid biosynthesis (n-C18:0)
   8 H2O + 16 NADP + 7 CO2 + 7 ACP + Octadecanoyl-ACP => 16 NADPH + 15 H+ + Acetoacetyl-ACP + 7 Malonyl-acyl-carrierprotein-  (cytosol)

superpathway of (Kdo)2-lipid A biosynthesis
1. D-arabinose-5-phosphate aldose-ketose-isomerase, EC 5.3.1.13
   D-Ribulose5-phosphate => D-Arabinose5-phosphate  (cytosol)

Lipid A-core biosynthesis (E. coli K-12)
1. heptosyltransferase I (LPS core synthesis), EC 2.4.-.-
   3 H+ + kdo2-lipid a + ADP-L-glycero-D-manno-heptose => ADP + heptosyl-kdo2-lipidA  (cytosol)
2. heptosyltransferase II (LPS core synthesis), EC 2.-.-.-
   ADP-L-glycero-D-manno-heptose + heptosyl-kdo2-lipidA => ADP + heptosyl-heptosyl-kdo2-lipidA  (cytosol)

Threonine and Lysine Metabolism
1. diaminopimelate dehydrogenase
   NADPH + NH3 + 2 H+ + tetrahydrodipicolinate => NADP + meso-2,6-Diaminopimelate  (cytosol)

Lipids
1. b-ketoacyl synthetase (n-C14:0)
   12 NADPH + Acetyl-CoA + 17 H+ + 6 Malonyl-CoA => 5 H2O + 12 NADP + 7 CoA + 6 CO2 + Myristic acid  (cytosol)